Azorhizobium_SEED_model (AzizBenA/iABA974_SoF1_GEM): Pyrimidine metabolism
Organism: an organism or community that the file does not name
30 reactions and 29 genes.
The model file names no subsystems; reactions are grouped by the subsystem or pathway that their identifiers have in BiGG, VMH, KEGG or MetaCyc, so a group may be only a fragment of its pathway.

1. ATP:CMP phosphotransferase (rxn00364_c0), EC 2.7.4.14, 2.7.4.25
   ATP + CMP + H+ ⇌ ADP + CDP  (cytosol_0)
   Genes: fig|6666666.1103130.peg.3945

2. ATP CDP phosphotransferase (rxn00409_c0), EC 2.7.4.6
   ATP + CDP ⇌ ADP + CTP  (cytosol_0)
   Genes: fig|6666666.1103130.peg.282

3. UTP:ammonia ligase(ADP-forming) (rxn00410_c0), EC 6.3.4.2
   ATP + NH3 + UTP ⇌ ADP + Phosphate + CTP + 2 H+  (cytosol_0)
   Genes: fig|6666666.1103130.peg.3198 or fig|6666666.1103130.peg.174

4. CTP aminohydrolase (rxn00407_c0), EC 3.5.4.13
   H2O + CTP + H+ → NH3 + UTP  (cytosol_0)
   Genes: fig|6666666.1103130.peg.4339

5. UTP L glutamine amido ligase ADP forming (rxn00412_c0), EC 6.3.4.2
   H2O + ATP + L-Glutamine + UTP → ADP + Phosphate + L-Glutamate + CTP + 2 H+  (cytosol_0)
   Genes: fig|6666666.1103130.peg.3198 or fig|6666666.1103130.peg.174

6. 2 Deoxyuridine 5 triphosphate oxydized thioredoxin 2 oxidoreductase (rxn05235_c0), EC 1.17.4.2
   trdrd + CTP → trdox + dCTP + H2O  (cytosol_0)
   Genes: unknown gene

7. ATP dCDP phosphotransferase (rxn01673_c0), EC 2.7.4.6
   ATP + dCDP ⇌ ADP + dCTP  (cytosol_0)
   Genes: fig|6666666.1103130.peg.282

8. dCTP aminohydrolase (rxn01672_c0), EC 3.5.4.13
   H2O + H+ + dCTP → NH3 + dUTP  (cytosol_0)
   Genes: fig|6666666.1103130.peg.4339

9. ATP dUDP phosphotransferase (rxn01678_c0), EC 2.7.4.6
   ATP + dUDP ⇌ ADP + dUTP  (cytosol_0)
   Genes: fig|6666666.1103130.peg.282

10. dUTP nucleotidohydrolase (rxn01519_c0), EC 3.6.1.19, 3.6.1.23
   H2O + dUTP → PPi + 2 H+ + dUMP  (cytosol_0)
   Genes: fig|6666666.1103130.peg.4369 or fig|6666666.1103130.peg.657

11. ATP dUMP phosphotransferase (rxn01517_c0), EC 2.7.4.4, 2.7.4.9
   ATP + H+ + dUMP ⇌ ADP + dUDP  (cytosol_0)
   Genes: fig|6666666.1103130.peg.3239 or fig|6666666.1103130.peg.1011

12. 5,10-Methylenetetrahydrofolate:dUMP C-methyltransferase (rxn01520_c0), EC 2.1.1.45
   5-10-Methylenetetrahydrofolate + dUMP → dTMP + Dihydrofolate  (cytosol_0)
   Genes: fig|6666666.1103130.peg.2810

13. ATP:dTMP phosphotransferase (rxn01513_c0), EC 2.7.4.12, 2.7.4.13, 2.7.4.9
   ATP + H+ + dTMP ⇌ ADP + dTDP  (cytosol_0)
   Genes: fig|6666666.1103130.peg.3152

14. ATP dTDP phosphotransferase (rxn01512_c0), EC 2.7.4.6
   ATP + dTDP ⇌ ADP + TTP  (cytosol_0)
   Genes: fig|6666666.1103130.peg.282

15. NADPH oxidized thioredoxin oxidoreductase (rxn05289_c0), EC 1.6.4.5, 1.8.1.9
   NADPH + H+ + trdox ⇌ NADP + trdrd  (cytosol_0)
   Genes: fig|6666666.1103130.peg.2996 or fig|6666666.1103130.peg.2075

16. ATP UDP phosphotransferase (rxn00117_c0), EC 2.7.4.6
   ATP + UDP ⇌ ADP + UTP  (cytosol_0)
   Genes: fig|6666666.1103130.peg.282

17. ATP dCMP phosphotransferase (rxn01219_c0), EC 2.7.4.14, 2.7.4.25
   ATP + H+ + dCMP ⇌ ADP + dCDP  (cytosol_0)
   Genes: fig|6666666.1103130.peg.3945

18. Cytosine aminohydrolase (rxn00717_c0), EC 3.5.4.1
   H2O + H+ + Cytosine → NH3 + Uracil  (cytosol_0)
   Genes: fig|6666666.1103130.peg.370 or fig|6666666.1103130.peg.2269 or fig|6666666.1103130.peg.371

19. (S)-Dihydroorotate amidohydrolase (rxn01465_c0), EC 3.5.2.3
   H2O + S-Dihydroorotate ⇌ H+ + N-Carbamoyl-L-aspartate  (cytosol_0)
   Genes: fig|6666666.1103130.peg.1254 or fig|6666666.1103130.peg.2679 or fig|6666666.1103130.peg.1780

20. ITP:cytidine 5'-phosphotransferase (rxn00707_c0), EC 2.7.1.48
   ITP + Cytidine ⇌ CMP + H+ + IDP  (cytosol_0)
   Genes: fig|6666666.1103130.peg.3945

21. 5-Methylcytosine aminohydrolase (rxn01025_c0), EC 3.5.4.1
   H2O + H+ + 5-Methylcytosine → NH3 + Thymine  (cytosol_0)
   Genes: fig|6666666.1103130.peg.370 or fig|6666666.1103130.peg.2269 or fig|6666666.1103130.peg.371

22. P1 P4 bis5 uridyl tetraphosphate uridylohydrolase (rxn00714_c0), EC 3.6.1.17
   H2O + UppppU → UTP + H+ + UMP  (cytosol_0)
   Genes: fig|6666666.1103130.peg.3383 or fig|6666666.1103130.peg.3871

23. ATP UMP phosphotransferase (rxn00119_c0), EC 2.7.4.14, 2.7.4.22, 2.7.4.4
   ATP + H+ + UMP ⇌ ADP + UDP  (cytosol_0)
   Genes: fig|6666666.1103130.peg.3239 or fig|6666666.1103130.peg.2859 or fig|6666666.1103130.peg.1011

24. hydrogen carbonate L glutamine amido ligase ADP forming carbamate phosphorylating (rxn00414_c0), EC 6.3.5.5
   H2O + 2 ATP + L-Glutamine + H2CO3 → 2 ADP + Phosphate + L-Glutamate + 2 H+ + Carbamoylphosphate  (cytosol_0)
   Genes: fig|6666666.1103130.peg.4430 and fig|6666666.1103130.peg.2072

25. Carbamoyl-phosphate:L-aspartate carbamoyltransferase (rxn01018_c0), EC 2.1.3.2
   L-Aspartate + Carbamoylphosphate → Phosphate + H+ + N-Carbamoyl-L-aspartate  (cytosol_0)
   Genes: fig|6666666.1103130.peg.2680

26. Deoxycytidine aminohydrolase (rxn01800_c0), EC 3.5.4.14, 3.5.4.5
   H2O + H+ + Deoxycytidine → NH3 + Deoxyuridine  (cytosol_0)
   Genes: fig|6666666.1103130.peg.3311

27. Cytidine aminohydrolase (rxn01368_c0), EC 3.5.4.5
   H2O + H+ + Cytidine → NH3 + Uridine  (cytosol_0)
   Genes: fig|6666666.1103130.peg.3311

28. S dihydroorotate NAD plus oxidoreductase (rxn01361_c0), EC 1.3.1.14, 1.3.3.2
   S-Dihydroorotate + NAD → NADH + H+ + Orotate  (cytosol_0)
   Genes: unknown gene

29. Orotidine 5 phosphate diphosphate phospho alpha D ribosyl transferase (rxn01362_c0), EC 2.4.2.10
   PRPP + Orotate → PPi + H+ + Orotidylic acid  (cytosol_0)
   Genes: fig|6666666.1103130.peg.505 or fig|6666666.1103130.peg.1899

30. orotidine 5 phosphate carboxy lyase UMP forming (rxn00710_c0), EC 4.1.1.23
   H+ + Orotidylic acid → CO2 + UMP  (cytosol_0)
   Genes: fig|6666666.1103130.peg.1187

Genes: fig|6666666.1103130.peg.3945, fig|6666666.1103130.peg.282, fig|6666666.1103130.peg.1187, fig|6666666.1103130.peg.370, fig|6666666.1103130.peg.2269, fig|6666666.1103130.peg.371, fig|6666666.1103130.peg.505, fig|6666666.1103130.peg.1899, fig|6666666.1103130.peg.1254, fig|6666666.1103130.peg.2679, fig|6666666.1103130.peg.1780, fig|6666666.1103130.peg.3198, fig|6666666.1103130.peg.174, fig|6666666.1103130.peg.2680, fig|6666666.1103130.peg.3383, fig|6666666.1103130.peg.3871, fig|6666666.1103130.peg.4339, fig|6666666.1103130.peg.4430, fig|6666666.1103130.peg.2072, fig|6666666.1103130.peg.3239, fig|6666666.1103130.peg.1011, fig|6666666.1103130.peg.3311, fig|6666666.1103130.peg.2859, fig|6666666.1103130.peg.4369, fig|6666666.1103130.peg.657, fig|6666666.1103130.peg.3152, fig|6666666.1103130.peg.2996, fig|6666666.1103130.peg.2075, fig|6666666.1103130.peg.2810